One subsystem of 35703.153 (emmamglass/ProbioticsAndWomensHealth), a genome-scale metabolic model of Citrobacter amalonaticus: 16 reactions and 13 genes.
The model file names no subsystems; reactions are grouped by the subsystem or pathway that their identifiers have in BiGG, VMH, KEGG or MetaCyc, so a group may be only a fragment of its pathway.
Gene identifiers with a prefix, such as agg:C1N71_08175, appear to be sequence matches in KEGG and can belong to other species.

- (2R)-3-hydroxy-2-methylpropanoate + NAD ⇌ (2S)-2-methyl-3-oxopropanoate + NADH + H+ in the cytosol. 3-Hydroxy-2-methylpropanoate:NAD+ oxidoreductase (EC 1.1.1.31, 1.1.1.35), encoded by agg:C1N71_08175 or caf:AL524_03680 or caf:AL524_10335.
- Methacrylyl-CoA + H2O ⇌ (S)-3-Hydroxyisobutyryl-CoA in the cytosol. (S)-3-Hydroxyisobutyryl-CoA hydro-lyase (EC 4.2.1.17), encoded by dex:HWD60_13890 or caf:AL524_03680 or caf:AL524_10335.
- 2-methyl-3-hydroxy-butyryl-CoA ⇌ Tiglyl-CoA + H2O in the cytosol. Unsaturated Acyl-Coa Hydratase (EC 4.2.1.17), encoded by dex:HWD60_13890 or caf:AL524_03680 or caf:AL524_10335.
- Isovaleryl-CoA + FAD ⇌ FADH2 + Dimethylacryloyl-CoA in the cytosol. Isovaleryl-Coa Dehydrogenase (EC 1.3.8.4, 1.3.99.10, 1.3.99.3), encoded by mmi:MMAR_4741 or rpy:Y013_03385.
- H2O + Dimethylacryloyl-CoA ⇌ 3-Hydroxyisovaleryl-CoA in the cytosol. Enoyl-Coa Hydratase, 3-Hydroxyisovaleryl-Coa Forming (EC 4.2.1.17), encoded by dex:HWD60_13890 or caf:AL524_03680 or caf:AL524_10335.
- NAD + 2-methyl-3-hydroxy-butyryl-CoA ⇌ NADH + H+ + 2-Methylacetoacetyl-CoA in the cytosol. (2S,3S)-3-hydroxy-2-methylbutanoyl-CoA:NAD+ oxidoreductase (EC 1.1.1.178, 1.1.1.35), encoded by caf:AL524_03680 or caf:AL524_10335.
- 2-Methylacetoacetyl-CoA + CoA ⇌ Acetyl-CoA + Propionyl-CoA in the cytosol. Acetyl-Coa C-Acyltransferase (EC 2.3.1.16, 2.3.1.9), encoded by caf:AL524_03675 or cfar:CI104_13795 or caf:AL524_10330.
- L-methylmalonyl-CoA ⇌ Succinyl-CoA in the cytosol. (R)-Methylmalonyl-Coa Coa-Carbonylmutase (EC 5.4.99.2), encoded by caf:AL524_18790.
- 2-Oxoglutarate + L-Valine ⇌ L-Glutamate + 3-Methyl-2-oxobutanoate in the cytosol. Valine Transaminase (EC 2.6.1.42, 2.6.1.6), encoded by caf:AL524_03305.
- L-Isoleucine + 2-Oxoglutarate ⇌ L-Glutamate + 3MOP in the cytosol. Isoleucine Transaminase (EC 2.6.1.42), encoded by caf:AL524_03305.
- L-Leucine + 2-Oxoglutarate ⇌ 4MOP + L-Glutamate in the cytosol. BRANCHED-CHAINAMINOTRANSFERLEU-RXN (EC 2.6.1.42, 2.6.1.6, 2.6.1.67), encoded by caf:AL524_03305.
- 2-Oxoglutarate + L-3-Amino-isobutyrate ⇌ 3-Oxo-2-methylpropanoate + L-Glutamate in the cytosol. L-3-Amino-isobutanoate:2-oxoglutarate aminotransferase (EC 2.6.1.22), encoded by caf:AL524_08585.
- TPP + H+ + 4MOP ⇌ 3-Methyl-1-hydroxybutyl-TPP + CO2 in the cytosol. 3-methyl-2-oxobutanoate dehydrogenase, 4-Methyl-2-oxopentanoate transforming (EC 1.2.4.4), encoded by sta:STHERM_c19760.
- TPP + H+ + 3MOP ⇌ 2-Methyl-1-hydroxybutyl-TPP + CO2 in the cytosol. 3-methyl-2-oxobutanoate dehydrogenase, 3-Methyl-2-oxopentanoate transforming (EC 1.2.4.4), encoded by sta:STHERM_c19760.
- TPP + H+ + 3-Methyl-2-oxobutanoate ⇌ CO2 + 2-Methyl-1-hydroxypropyl-TPP in the cytosol. 3-methyl-2-oxobutanoate dehydrogenase (EC 1.2.4.4), encoded by sta:STHERM_c19760.
- 2-Methyl-1-hydroxypropyl-TPP + Lipoamide ⇌ TPP + S-(2-Methylpropionyl)-dihydrolipoamide in the cytosol. 3-methyl-2-oxobutanoate dehydrogenase, 2-Methyl-1-hydroxypropyl-ThPP transforming (EC 1.2.4.4), encoded by sta:STHERM_c19760.

Genes: agg:C1N71_08175, caf:AL524_03680, caf:AL524_10335, caf:AL524_03675, cfar:CI104_13795, caf:AL524_10330, dex:HWD60_13890, mmi:MMAR_4741, rpy:Y013_03385, caf:AL524_18790, caf:AL524_03305, sta:STHERM_c19760, caf:AL524_08585

Subsystem: Valine, leucine and isoleucine degradation